SRR9205724.asm1 (Gibbons-Lab/2021_microbiome_course_data): PHAs Metabolism
Organism: an organism or community that the file does not name
95 reactions and 3 genes.
The model file names no subsystems; reactions are grouped by the subsystem or pathway that their identifiers have in BiGG, VMH, KEGG or MetaCyc, so a group may be only a fragment of its pathway.

1. 3 Hydroxyacyl ACPCoA Transacylase
   (R)-3-Hydroxyoctanoyl-[acyl-carrier protein] + Coenzyme A <-> Acyl carrier protein + (R)-Hydroxyoctanoyl-CoA  (cytosol)
   MetaNetX MNXR94875

2. 3 hydroxyacyl Coa dehydratase   3R  3 hydroxyoctanoyl CoA
   (R)-Hydroxyoctanoyl-CoA <-> H2O + Trans-Oct-2-enoyl-CoA  (cytosol)
   Genes: k141_77_9

3. R hydroxy acyl CoA thioesterase  C80
   (R)-Hydroxyoctanoyl-CoA + H2O -> 3 hydroxyoctanoic acid + Coenzyme A + H+  (cytosol)

4. R 3 Hydroxyacid Acyl CoA Synthetase  C80
   3 hydroxyoctanoic acid + ATP + Coenzyme A -> (R)-Hydroxyoctanoyl-CoA + AMP + Diphosphate  (cytosol)
   Genes: k141_26_23

5. 3R  3 Hydroxyacyl CoANADP oxidoreductase, EC 1.1.1.36
   3-Oxooctanoyl-CoA + H+ + Nicotinamide adenine dinucleotide phosphate - reduced <-> (R)-Hydroxyoctanoyl-CoA + Nicotinamide adenine dinucleotide phosphate  (cytosol)
   Genes: k141_36_36
   MetaNetX MNXR104024

6. R 3 Hydroxyacid Acyl CoA Synthetase  C40
   ATP + (R)-3-Hydroxybutanoate + Coenzyme A -> (R)-3-Hydroxybutyryl-CoA + AMP + Diphosphate  (cytosol)
   Genes: k141_26_23

7. 3R  3 Hydroxyacyl CoANADP oxidoreductase, EC 1.1.1.36
   3-Oxodecanoyl-CoA + H+ + Nicotinamide adenine dinucleotide phosphate - reduced <-> (R)-Hydroxydecanoyl-CoA + Nicotinamide adenine dinucleotide phosphate  (cytosol)
   Genes: k141_36_36
   MetaNetX MNXR104020

8. 3 hydroxyacyl Coa dehydratase   3R  3 hydroxydecanoyl CoA
   (R)-Hydroxydecanoyl-CoA <-> Trans-Dec-2-enoyl-CoA + H2O  (cytosol)
   Genes: k141_77_9

9. R hydroxy acyl CoA thioesterase  C100
   (R)-Hydroxydecanoyl-CoA + H2O -> 3 hydroxydecanoic acid + Coenzyme A + H+  (cytosol)

10. R 3 Hydroxyacid Acyl CoA Synthetase  C100
   3 hydroxydecanoic acid + ATP + Coenzyme A -> (R)-Hydroxydecanoyl-CoA + AMP + Diphosphate  (cytosol)
   Genes: k141_26_23

11. 3R  3 Hydroxyacyl CoANADP oxidoreductase
   3 oxo 4Z decenoyl CoA + H+ + Nicotinamide adenine dinucleotide phosphate - reduced <-> 3 Hydroxy 4Z decenoyl CoA + Nicotinamide adenine dinucleotide phosphate  (cytosol)
   Genes: k141_36_36

12. 3 hydroxyacyl Coa dehydratase   R  3 hydroxy  4Z  decenyl CoA
   3 Hydroxy 4Z decenoyl CoA <-> 2 trans 4 cis decadienoyl CoA + H2O  (cytosol)
   Genes: k141_77_9

13. R hydroxy phenyl acyl CoA thioesterase  C101
   3 Hydroxy 4Z decenoyl CoA + H2O -> 3 Hydroxy 4Z decenic acid + Coenzyme A + H+  (cytosol)

14. R 3 Hydroxyacid Acyl CoA Synthetase  C101
   3 Hydroxy 4Z decenic acid + ATP + Coenzyme A -> 3 Hydroxy 4Z decenoyl CoA + AMP + Diphosphate  (cytosol)
   Genes: k141_26_23

15. R  Hydroxyacyl CoANADP oxidoreductase
   3-Oxododecanoyl-CoA + H+ + Nicotinamide adenine dinucleotide phosphate - reduced <-> (R)-3-Hydroxydodecanoyl-CoA + Nicotinamide adenine dinucleotide phosphate  (cytosol)
   Genes: k141_36_36
   Rhea 45848, 45849; MetaNetX MNXR104021

16. 3 hydroxyacyl Coa dehydratase   3R  3 hydroxydodecanoyl CoA
   (R)-3-Hydroxydodecanoyl-CoA <-> Trans-Dodec-2-enoyl-CoA + H2O  (cytosol)
   Genes: k141_77_9

17. R hydroxy acyl CoA thioesterase  C120
   (R)-3-Hydroxydodecanoyl-CoA + H2O -> 3 Hydroxydodecanoic acid + Coenzyme A + H+  (cytosol)

18. R 3 Hydroxyacid Acyl CoA Synthetase  C120
   3 Hydroxydodecanoic acid + ATP + Coenzyme A -> (R)-3-Hydroxydodecanoyl-CoA + AMP + Diphosphate  (cytosol)
   Genes: k141_26_23

19. R  Hydroxyacyl CoANADP oxidoreductase
   3 oxo 5Z dodedecenyl CoA + H+ + Nicotinamide adenine dinucleotide phosphate - reduced <-> (R)-Hydroxydodecanoyl-5-en-CoA + Nicotinamide adenine dinucleotide phosphate  (cytosol)
   Genes: k141_36_36

20. 3 hydroxyacyl Coa dehydratase   3R  3 hydroxy  5Z  dodedecenyl CoA
   (R)-Hydroxydodecanoyl-5-en-CoA <-> Trans cis dodedeca 2 5 dienoyl CoA + H2O  (cytosol)
   Genes: k141_77_9

21. R hydroxy acyl CoA thioesterase  C121
   (R)-Hydroxydodecanoyl-5-en-CoA + H2O -> 3 Hydroxydodecanoic 5 en acid + Coenzyme A + H+  (cytosol)

22. R 3 Hydroxyacid Acyl CoA Synthetase  C121
   3 Hydroxydodecanoic 5 en acid + ATP + Coenzyme A -> (R)-Hydroxydodecanoyl-5-en-CoA + AMP + Diphosphate  (cytosol)
   Genes: k141_26_23

23. R  Hydroxyacyl CoANADP oxidoreductase
   3 oxo 6Z dodedecenyl CoA + H+ + Nicotinamide adenine dinucleotide phosphate - reduced <-> 3 hydroxy 6Z dodedecenyl CoA + Nicotinamide adenine dinucleotide phosphate  (cytosol)
   Genes: k141_36_36

24. 3 hydroxyacyl Coa dehydratase   R  3 hydroxy  6Z  dodedecenyl CoA
   3 hydroxy 6Z dodedecenyl CoA <-> Trans cis dodedec 2 6 dienoyl CoA + H2O  (cytosol)
   Genes: k141_77_9

25. R hydroxy acyl CoA thioesterase  C121d6
   3 hydroxy 6Z dodedecenyl CoA + H2O -> 3 Hydroxydodecanoic 6 en acid + Coenzyme A + H+  (cytosol)

26. R 3 Hydroxyacid Acyl CoA Synthetase  C121d6
   3 Hydroxydodecanoic 6 en acid + ATP + Coenzyme A -> 3 hydroxy 6Z dodedecenyl CoA + AMP + Diphosphate  (cytosol)
   Genes: k141_26_23

27. 3R  3 Hydroxyacyl CoANADP oxidoreductase, EC 1.1.1.36
   3-Oxotetradecanoyl-CoA + H+ + Nicotinamide adenine dinucleotide phosphate - reduced <-> (R)-3-hydroxytetradecanoyl-coa + Nicotinamide adenine dinucleotide phosphate  (cytosol)
   Genes: k141_36_36
   MetaNetX MNXR104022

28. 3 hydroxyacyl Coa dehydratase   3R  3 hydroxytetradecanoyl CoA
   (R)-3-hydroxytetradecanoyl-coa <-> H2O + Trans-Tetradec-2-enoyl-CoA  (cytosol)
   Genes: k141_77_9

29. R hydroxy acyl CoA thioesterase  C140
   (R)-3-hydroxytetradecanoyl-coa + H2O -> 3 Hydroxytetradecanoic acid + Coenzyme A + H+  (cytosol)

30. R 3 Hydroxyacid Acyl CoA Synthetase  C140
   3 Hydroxytetradecanoic acid + ATP + Coenzyme A -> (R)-3-hydroxytetradecanoyl-coa + AMP + Diphosphate  (cytosol)
   Genes: k141_26_23

31. R  Hydroxyacyl CoANADP oxidoreductase
   3 oxo 5Z tetradecenyl CoA + H+ + Nicotinamide adenine dinucleotide phosphate - reduced <-> 3 hydroxy 5Z tetradecenyl CoA + Nicotinamide adenine dinucleotide phosphate  (cytosol)
   Genes: k141_36_36

32. 3 hydroxyacyl Coa dehydratase   3R  3 hydroxy  5Z  tetradecenyl CoA
   3 hydroxy 5Z tetradecenyl CoA <-> H2O + Trans cis tetradeca 2 5 dienoyl CoA  (cytosol)
   Genes: k141_77_9

33. R hydroxy acyl CoA thioesterase  C141
   3 hydroxy 5Z tetradecenyl CoA + H2O -> 3 hydroxy 5Z tetradecenic acid + Coenzyme A + H+  (cytosol)

34. R 3 Hydroxyacid Acyl CoA Synthetase  C141
   3 hydroxy 5Z tetradecenic acid + ATP + Coenzyme A -> 3 hydroxy 5Z tetradecenyl CoA + AMP + Diphosphate  (cytosol)
   Genes: k141_26_23

35. R  Hydroxyacyl CoANADP oxidoreductase
   3 oxo 7Z tetradecenyl CoA + H+ + Nicotinamide adenine dinucleotide phosphate - reduced <-> (R)-3-hydroxy-cis-myristol-7-eoyl-CoA + Nicotinamide adenine dinucleotide phosphate  (cytosol)
   Genes: k141_36_36

36. 3 hydroxyacyl Coa dehydratase   3R  3 hydroxy  7Z  tetradecenyl CoA
   (R)-3-hydroxy-cis-myristol-7-eoyl-CoA <-> H2O + Trans cis tetradeca 2 7 dienoyl CoA  (cytosol)
   Genes: k141_77_9

37. R hydroxy acyl CoA thioesterase  C141
   (R)-3-hydroxy-cis-myristol-7-eoyl-CoA + H2O -> 3 hydroxy cis myristol 7 en + Coenzyme A + H+  (cytosol)

38. R 3 Hydroxyacid Acyl CoA Synthetase  C141
   3 hydroxy cis myristol 7 en + ATP + Coenzyme A -> (R)-3-hydroxy-cis-myristol-7-eoyl-CoA + AMP + Diphosphate  (cytosol)
   Genes: k141_26_23

39. R  Hydroxyacyl CoANADP oxidoreductase
   3 oxo 5Z 8Z tetradec dienyl CoA + H+ + Nicotinamide adenine dinucleotide phosphate - reduced <-> 3 hydroxy 5Z 8Z tetradecedienyl CoA + Nicotinamide adenine dinucleotide phosphate  (cytosol)
   Genes: k141_36_36

40. 3 hydroxyacyl Coa dehydratase   3R  3 hydroxy 5Z 8Z  tetradecedienyl CoA
   3 hydroxy 5Z 8Z tetradecedienyl CoA <-> H2O + Trans cis cis tetradec 2 5 8 trienoyl CoA  (cytosol)
   Genes: k141_77_9

41. R hydroxy acyl CoA thioesterase  C142
   3 hydroxy 5Z 8Z tetradecedienyl CoA + H2O -> 3 hydroxy 5Z 8Z tetradecedienic acid + Coenzyme A + H+  (cytosol)

42. R 3 Hydroxyacid Acyl CoA Synthetase  C142
   3 hydroxy 5Z 8Z tetradecedienic acid + ATP + Coenzyme A -> 3 hydroxy 5Z 8Z tetradecedienyl CoA + AMP + Diphosphate  (cytosol)
   Genes: k141_26_23

43. 3R  3 Hydroxyacyl CoANADP oxidoreductase, EC 1.1.1.36
   3-Oxohexanoyl-CoA + H+ + Nicotinamide adenine dinucleotide phosphate - reduced <-> (R)-Hydroxyhexanoyl-CoA + Nicotinamide adenine dinucleotide phosphate  (cytosol)
   Genes: k141_36_36
   MetaNetX MNXR104023

44. 3 hydroxyacyl Coa dehydratase   3R  3 hydroxyhexanoyl CoA
   (R)-Hydroxyhexanoyl-CoA <-> H2O + Trans-Hex-2-enoyl-CoA  (cytosol)
   Genes: k141_77_9

45. R hydroxy acyl CoA thioesterase  C60
   (R)-Hydroxyhexanoyl-CoA + H2O -> 3 hydroxyhexanoic acid + Coenzyme A + H+  (cytosol)

46. R 3 Hydroxyacid Acyl CoA Synthetase  C60
   3 hydroxyhexanoic acid + ATP + Coenzyme A -> (R)-Hydroxyhexanoyl-CoA + AMP + Diphosphate  (cytosol)
   Genes: k141_26_23

47. 3R  3 Hydroxyacyl CoANADP oxidoreductase
   3 oxoheptanoyl CoA + H+ + Nicotinamide adenine dinucleotide phosphate - reduced <-> 3 Hydroxyheptanoyl CoA + Nicotinamide adenine dinucleotide phosphate  (cytosol)
   Genes: k141_36_36

48. 3 hydroxyacyl Coa dehydratase   3R  3 hydroxyheptanoyl CoA
   3 Hydroxyheptanoyl CoA <-> H2O + Hep 2 enoyl CoA  (cytosol)
   Genes: k141_77_9

49. R hydroxy acyl CoA thioesterase  C70
   3 Hydroxyheptanoyl CoA + H2O -> 3 hydroxyheptanoic acid + Coenzyme A + H+  (cytosol)

50. R 3 Hydroxyacid Acyl CoA Synthetase  C70
   3 hydroxyheptanoic acid + ATP + Coenzyme A -> 3 Hydroxyheptanoyl CoA + AMP + Diphosphate  (cytosol)
   Genes: k141_26_23

51. 3R  3 Hydroxyacyl CoANADP oxidoreductase
   3 Oxononanoyl CoA + H+ + Nicotinamide adenine dinucleotide phosphate - reduced <-> 3 Hydroxynonanoyl CoA + Nicotinamide adenine dinucleotide phosphate  (cytosol)
   Genes: k141_36_36

52. 3 hydroxyacyl Coa dehydratase   3R  3 hydroxynonanoyl CoA
   3 Hydroxynonanoyl CoA <-> H2O + Nona 2 enoyl CoA  (cytosol)
   Genes: k141_77_9

53. R hydroxy acyl CoA thioesterase  C90
   3 Hydroxynonanoyl CoA + H2O -> 3 hydroxynonanoic acid + Coenzyme A + H+  (cytosol)

54. R 3 Hydroxyacid Acyl CoA Synthetase  C90
   3 hydroxynonanoic acid + ATP + Coenzyme A -> 3 Hydroxynonanoyl CoA + AMP + Diphosphate  (cytosol)
   Genes: k141_26_23

55. R  Hydroxyacyl CoANADP oxidoreductase
   3 Oxophenyldecanoyl CoA + H+ + Nicotinamide adenine dinucleotide phosphate - reduced <-> 3 Hydroxyphenyldecanoyl CoA + Nicotinamide adenine dinucleotide phosphate  (cytosol)
   Genes: k141_36_36

56. 3 hydroxyacyl Coa dehydratase   3R  3 hydroxyphenyldecanoyl CoA
   3 Hydroxyphenyldecanoyl CoA <-> H2O + Phenyl deca 2 enoyl CoA  (cytosol)
   Genes: k141_77_9

57. R hydroxy phenyl acyl CoA thioesterase  Phenyl C100
   3 Hydroxyphenyldecanoyl CoA + H2O -> 3 Hydroxy 10 phenyldecanoic acid + Coenzyme A + H+  (cytosol)

58. R 3 Hydroxyacid Acyl CoA Synthetase  Phenyl C100
   3 Hydroxy 10 phenyldecanoic acid + ATP + Coenzyme A -> 3 Hydroxyphenyldecanoyl CoA + AMP + Diphosphate  (cytosol)
   Genes: k141_26_23

59. R  Hydroxyacyl CoANADP oxidoreductase
   3 Oxophenylbutanoyl CoA + H+ + Nicotinamide adenine dinucleotide phosphate - reduced <-> 3 Hydroxyphenylbutanoyl CoA + Nicotinamide adenine dinucleotide phosphate  (cytosol)
   Genes: k141_36_36

60. 3 hydroxyacyl Coa dehydratase   3R  3 hydroxyphenylbutanoyl CoA
   3 Hydroxyphenylbutanoyl CoA <-> H2O + 4 Phenyl but 2 enoyl CoA  (cytosol)
   Genes: k141_77_9

61. R hydroxy phenyl acyl CoA thioesterase  Phenyl C40
   3 Hydroxyphenylbutanoyl CoA + H2O -> 3 Hydroxyphenylbutanoic acid + Coenzyme A + H+  (cytosol)

62. R 3 Hydroxyacid Acyl CoA Synthetase  Phenyl C40
   3 Hydroxyphenylbutanoic acid + ATP + Coenzyme A -> 3 Hydroxyphenylbutanoyl CoA + AMP + Diphosphate  (cytosol)
   Genes: k141_26_23

63. R  Hydroxyacyl CoANADP oxidoreductase
   3 Oxophenylpentanoyl CoA + H+ + Nicotinamide adenine dinucleotide phosphate - reduced <-> 3 Hydroxyphenylpentanoyl CoA + Nicotinamide adenine dinucleotide phosphate  (cytosol)
   Genes: k141_36_36

64. 3 hydroxyacyl Coa dehydratase   3R  3 hydroxyphenylpentanoyl CoA
   3 Hydroxyphenylpentanoyl CoA <-> H2O + Phenyl pent 2 enoyl CoA  (cytosol)
   Genes: k141_77_9

65. R hydroxy phenyl acyl CoA thioesterase  Phenyl C50
   3 Hydroxyphenylpentanoyl CoA + H2O -> 3 Hydroxy 5 phenylpentanoic acic + Coenzyme A + H+  (cytosol)

66. R 3 Hydroxyacid Acyl CoA Synthetase  Phenyl C50
   3 Hydroxy 5 phenylpentanoic acic + ATP + Coenzyme A -> 3 Hydroxyphenylpentanoyl CoA + AMP + Diphosphate  (cytosol)
   Genes: k141_26_23

67. R  Hydroxyacyl CoANADP oxidoreductase
   3 Oxophenylhexanoyl CoA + H+ + Nicotinamide adenine dinucleotide phosphate - reduced <-> 3 Hydroxyphenylhexanoyl CoA + Nicotinamide adenine dinucleotide phosphate  (cytosol)
   Genes: k141_36_36

68. 3 hydroxyacyl Coa dehydratase   3R  3 hydroxyphenylhexanoyl CoA
   3 Hydroxyphenylhexanoyl CoA <-> H2O + Phenyl hexa 2 enoyl CoA  (cytosol)
   Genes: k141_77_9

69. R hydroxy phenyl acyl CoA thioesterase  Phenyl C60
   3 Hydroxyphenylhexanoyl CoA + H2O -> 3 Hydroxy 6 phenylhexanoic acid + Coenzyme A + H+  (cytosol)

70. R 3 Hydroxyacid Acyl CoA Synthetase  Phenyl C60
   3 Hydroxy 6 phenylhexanoic acid + ATP + Coenzyme A -> 3 Hydroxyphenylhexanoyl CoA + AMP + Diphosphate  (cytosol)
   Genes: k141_26_23

71. R  Hydroxyacyl CoANADP oxidoreductase
   3 Oxophenylheptanoyl CoA + H+ + Nicotinamide adenine dinucleotide phosphate - reduced <-> 3 Hydroxyphenylheptanoyl CoA + Nicotinamide adenine dinucleotide phosphate  (cytosol)
   Genes: k141_36_36

72. 3 hydroxyacyl Coa dehydratase   3R  3 hydroxyphenylheptanoyl CoA
   3 Hydroxyphenylheptanoyl CoA <-> H2O + Phenyl hepta 2 enoyl CoA  (cytosol)
   Genes: k141_77_9

73. R hydroxy phenyl acyl CoA thioesterase  Phenyl C70
   3 Hydroxyphenylheptanoyl CoA + H2O -> 3 Hydroxy 7 phenylheptanoic acid + Coenzyme A + H+  (cytosol)

74. R 3 Hydroxyacid Acyl CoA Synthetase  Phenyl C70
   3 Hydroxy 7 phenylheptanoic acid + ATP + Coenzyme A -> 3 Hydroxyphenylheptanoyl CoA + AMP + Diphosphate  (cytosol)
   Genes: k141_26_23

75. R  Hydroxyacyl CoANADP oxidoreductase
   3 Oxophenyloctanoyl CoA + H+ + Nicotinamide adenine dinucleotide phosphate - reduced <-> 3 Hydroxyphenyloctanoyl CoA + Nicotinamide adenine dinucleotide phosphate  (cytosol)
   Genes: k141_36_36

76. 3 hydroxyacyl Coa dehydratase   3R  3 hydroxyphenyloctanoyl CoA
   3 Hydroxyphenyloctanoyl CoA <-> H2O + Phenyl octa 2 enoyl CoA  (cytosol)
   Genes: k141_77_9

77. R hydroxy phenyl acyl CoA thioesterase  Phenyl C80
   3 Hydroxyphenyloctanoyl CoA + H2O -> 3 Hydroxy 8 phenyloctanoic acid + Coenzyme A + H+  (cytosol)

78. R 3 Hydroxyacid Acyl CoA Synthetase  Phenyl C80
   3 Hydroxy 8 phenyloctanoic acid + ATP + Coenzyme A -> 3 Hydroxyphenyloctanoyl CoA + AMP + Diphosphate  (cytosol)
   Genes: k141_26_23

79. R  Hydroxyacyl CoANADP oxidoreductase
   3 Oxophenylnonanoyl CoA + H+ + Nicotinamide adenine dinucleotide phosphate - reduced <-> 3 Hydroxyphenylnonanoyl CoA + Nicotinamide adenine dinucleotide phosphate  (cytosol)
   Genes: k141_36_36

80. 3 hydroxyacyl Coa dehydratase   3R  3 hydroxyphenylnonanoyl CoA
   3 Hydroxyphenylnonanoyl CoA <-> H2O + Phenyl nona 2 enoyl CoA  (cytosol)
   Genes: k141_77_9

81. R hydroxy phenyl acyl CoA thioesterase  Phenyl C90
   3 Hydroxyphenylnonanoyl CoA + H2O -> 3 Hydroxy 9 phenylnonanoic acid + Coenzyme A + H+  (cytosol)

82. R 3 Hydroxyacid Acyl CoA Synthetase  Phenyl C90
   3 Hydroxy 9 phenylnonanoic acid + ATP + Coenzyme A -> 3 Hydroxyphenylnonanoyl CoA + AMP + Diphosphate  (cytosol)
   Genes: k141_26_23

83. R  Hydroxyacyl CoANADP oxidoreductase
   3 Oxo 6 acetylthiohexanoyl CoA + H+ + Nicotinamide adenine dinucleotide phosphate - reduced <-> 3 Hydroxy 6 acetylthiohexanoyl CoA + Nicotinamide adenine dinucleotide phosphate  (cytosol)
   Genes: k141_36_36

84. 3 hydroxyacyl Coa dehydratase   3R  3 hydroxy 6 acetylthiohexanoyl CoA
   3 Hydroxy 6 acetylthiohexanoyl CoA <-> 6 acetylthiohex 2 enoyl CoA + H2O  (cytosol)
   Genes: k141_77_9

85. R hydroxy acetylthio acyl CoA thioesterase  Acetylthio C60
   3 Hydroxy 6 acetylthiohexanoyl CoA + H2O -> 3 Hydroxy 6acetylthiohexanoic acid + Coenzyme A + H+  (cytosol)

86. R 3 Hydroxyacid Acyl CoA Synthetase  Acetylthio C60
   3 Hydroxy 6acetylthiohexanoic acid + ATP + Coenzyme A -> 3 Hydroxy 6 acetylthiohexanoyl CoA + AMP + Diphosphate  (cytosol)
   Genes: k141_26_23

87. R 3 Hydroxyacid Acyl CoA Synthetase  C160
   3 Hydroxyhexadecanoic acid + ATP + Coenzyme A -> 3 Hydroxyhexadecanoyl CoA + AMP + Diphosphate  (cytosol)
   Genes: k141_26_23

88. 3 hydroxyacyl Coa dehydratase   3R  3 hydroxyhexadecanoyl CoA
   3 Hydroxyhexadecanoyl CoA <-> H2O + Trans-Hexadec-2-enoyl-CoA  (cytosol)
   Genes: k141_77_9

89. R hydroxy acyl CoA thioesterase  C160
   3 Hydroxyhexadecanoyl CoA + H2O -> 3 Hydroxyhexadecanoic acid + Coenzyme A + H+  (cytosol)

90. R 3 Hydroxyacid Acyl CoA Synthetase  C50
   3 Hydroxypentanoic acid + ATP + Coenzyme A -> 3 Hydroxpypentoyl CoA + AMP + Diphosphate  (cytosol)
   Genes: k141_26_23

91. 3 hydroxyacyl Coa dehydratase   3R  3 hydroxypentanoyl CoA
   3 Hydroxpypentoyl CoA <-> H2O + Pent-2-enoyl-CoA  (cytosol)
   Genes: k141_77_9

92. R hydroxy acyl CoA thioesterase  C50
   3 Hydroxpypentoyl CoA + H2O -> 3 Hydroxypentanoic acid + Coenzyme A + H+  (cytosol)

93. R 3 Hydroxyacid Acyl CoA Synthetase  Acetylthio C40
   3 Hydroxy 4 acetylthiobutanoic acid + ATP + Coenzyme A -> 3 Hydroxy 4 acetylthiobutanyl CoA + AMP + Diphosphate  (cytosol)
   Genes: k141_26_23

94. 3 hydroxyacyl Coa dehydratase   3R  3 hydroxy 4 acetylthiobutanoyl CoA
   3 Hydroxy 4 acetylthiobutanyl CoA <-> 4 acetylthiobut 2 enoyl CoA + H2O  (cytosol)
   Genes: k141_77_9

95. R hydroxy acetylthio acyl CoA thioesterase  Acetylthio C40
   3 Hydroxy 4 acetylthiobutanyl CoA + H2O -> 3 Hydroxy 4 acetylthiobutanoic acid + Coenzyme A + H+  (cytosol)

Genes: k141_26_23, k141_77_9, k141_36_36